Pathway: Chloroalkane and chloroalkene degradation - Lactococcus garvieae ATCC 49156
KEGG pathway lgr00625
Organism: Lactococcus garvieae ATCC 49156 (Prokaryotes > Bacteria > Bacilli > Lactococcus)
Projected from a reference pathway through KEGG orthologs, so not all of it need apply to this organism.
Class: Metabolism > Xenobiotics biodegradation and metabolism

[Reactions]
  trans-3-Chloro-2-propene-1-ol => trans-3-Chloroallyl aldehyde. trans-3-Chloro-2-propene-1-ol + NAD+ <=> trans-3-Chloroallyl aldehyde + NADH + H+ (R05233, EC 1.1.1.1). Catalysed by acetaldehyde dehydrogenase / alcohol dehydrogenase: LCGT_1862.
  cis-3-Chloro-2-propene-1-ol => cis-3-Chloroallyl aldehyde. cis-3-Chloro-2-propene-1-ol + NAD+ <=> cis-3-Chloroallyl aldehyde + NADH + H+ (R05234, EC 1.1.1.1). Catalysed by acetaldehyde dehydrogenase / alcohol dehydrogenase: LCGT_1862.

[Compounds on the reference map, across all species]
CO2; Acetyl-CoA; Glyoxylate; Formate; Formaldehyde; Acetaldehyde; Glycolate; Oxalate; 3-Oxopropanoate; CO; Ethylene glycol; Acetylene; Dichloromethane; Ethylene; Ethylene oxide; trans-1,3-Dichloropropene; cis-1,3-Dichloropropene; trans-3-Chloro-2-propene-1-ol; cis-3-Chloro-2-propene-1-ol; trans-3-Chloroallyl aldehyde; trans-3-Chloroacrylic acid; cis-3-Chloroacrylic acid; 1,2-Dichloroethane; 2-Chloroethanol; Chloroacetaldehyde; Chloroacetic acid; Tetrachloroethene; Trichloroethene; trans-1,2-Dichloroethene; cis-1,2-Dichloroethene; Vinyl chloride; Trichloroethanol; TCE epoxide; Dichloroacetate; Trichloroacetate; Chloral; cis-3-Chloroallyl aldehyde; 1,1,1-Trichloroethane; 1,1-Dichloroethane; Chloroethane; Chloroethylene oxide; 2-Hydroxyethyl-CoM; 2-Chloro-2-hydroxyethyl-CoM

[Related pathways]
  Pyruvate metabolism; Glyoxylate and dicarboxylate metabolism; Methane metabolism
